iCZ870_MM (zhangxinyuya/ecCZ870): Transport, Outer Membrane
Organism: an organism or community that the file does not name
3 reactions and 2 genes.
The model file names no subsystems; reactions are grouped by the subsystem or pathway that their identifiers have in BiGG, VMH, KEGG or MetaCyc, so a group may be only a fragment of its pathway.

1. Transport reaction for 34dhbz
   Protocatechuate [extracellular] → Protocatechuate [cytosol]
   Genes: CEY17_RS05915
   MetaNetX MNXR94985

2. 2-Oxobutanoate transport via proton symport
   H+ [extracellular] + 2-Oxobutyrate [extracellular] ⇌ H+ [cytosol] + 2-Oxobutyrate [cytosol]
   MetaNetX MNXR94814

3. transport of Vanillate
   Vanillate [extracellular] ⇌ Vanillate [cytosol]
   Genes: CEY17_RS11705
   MetaNetX MNXR105194